Metabolic pathways - Kutzneria albida (part 1 of 11)
KEGG pathway kal01100
Organism: Kutzneria albida (Prokaryotes > Bacteria > Actinomycetota > Kutzneria)
Derived from the reference map by orthology, which does not show that the pathway is active here.
Class: Pathway map

## Fatty acid biosynthesis, elongation (module M00083, complete in this genome)
1) Acetyl-[acyl-carrier protein] + Malonyl-[acyl-carrier protein] <=> Acetoacetyl-[acp]. Acetyl-[acyl-carrier protein] + Malonyl-[acyl-carrier protein] <=> Acetoacetyl-[acp] + CO2 + Acyl-carrier protein (R04355, EC 2.3.1.179). Catalysed by 3-oxoacyl-[acyl-carrier-protein] synthase II: KALB_1840, KALB_2254, KALB_5893, KALB_6266, KALB_6267, KALB_6269.
2) Acetoacetyl-[acp] <=> (3R)-3-Hydroxybutanoyl-[acyl-carrier protein]. (3R)-3-Hydroxybutanoyl-[acyl-carrier protein] + NADP+ <=> Acetoacetyl-[acp] + NADPH + H+ (R04533, EC 1.1.1.100). Catalysed by 3-oxoacyl-[acyl-carrier protein] reductase: KALB_2185, KALB_2229, KALB_2293, KALB_2388, KALB_4698, KALB_5066, KALB_5108, KALB_5646, KALB_5654, KALB_5887, KALB_6265, KALB_6426, KALB_7213, KALB_8679.
3) (3R)-3-Hydroxybutanoyl-[acyl-carrier protein] <=> But-2-enoyl-[acyl-carrier protein]. (3R)-3-Hydroxybutanoyl-[acyl-carrier protein] <=> But-2-enoyl-[acyl-carrier protein] + H2O (R04428, EC 4.2.1.59). Catalysed by 3-hydroxyacyl-[acyl-carrier-protein] dehydratase: KALB_5888, KALB_5889, KALB_6268, KALB_6270.
4) But-2-enoyl-[acyl-carrier protein] <=> Butyryl-[acp]. Butyryl-[acp] + NADP+ <=> But-2-enoyl-[acyl-carrier protein] + NADPH + H+ (R04430, EC 1.3.1.104). Catalysed by enoyl-[acyl-carrier protein] reductase III: KALB_7822.
5) Butyryl-[acp] + Malonyl-[acyl-carrier protein] <=> 3-Oxohexanoyl-[acp]. Butyryl-[acp] + Malonyl-[acyl-carrier protein] <=> 3-Oxohexanoyl-[acp] + CO2 + Acyl-carrier protein (R04952, EC 2.3.1.179). Catalysed by 3-oxoacyl-[acyl-carrier-protein] synthase II: KALB_1840, KALB_2254, KALB_5893, KALB_6266, KALB_6267, KALB_6269.
6) 3-Oxohexanoyl-[acp] <=> (3R)-3-Hydroxyhexanoyl-[acyl-carrier protein]. (3R)-3-Hydroxyhexanoyl-[acyl-carrier protein] + NADP+ <=> 3-Oxohexanoyl-[acp] + NADPH + H+ (R04953, EC 1.1.1.100). Catalysed by 3-oxoacyl-[acyl-carrier protein] reductase: KALB_2185, KALB_2229, KALB_2293, KALB_2388, KALB_4698, KALB_5066, KALB_5108, KALB_5646, KALB_5654, KALB_5887, KALB_6265, KALB_6426, KALB_7213, KALB_8679.
7) (3R)-3-Hydroxyhexanoyl-[acyl-carrier protein] <=> trans-Hex-2-enoyl-[acp]. (3R)-3-Hydroxyhexanoyl-[acyl-carrier protein] <=> trans-Hex-2-enoyl-[acp] + H2O (R04954, EC 4.2.1.59). Catalysed by 3-hydroxyacyl-[acyl-carrier-protein] dehydratase: KALB_5888, KALB_5889, KALB_6268, KALB_6270.
8) trans-Hex-2-enoyl-[acp] <=> Hexanoyl-[acp]. Hexanoyl-[acp] + NADP+ <=> trans-Hex-2-enoyl-[acp] + NADPH + H+ (R04956, EC 1.3.1.104). Catalysed by enoyl-[acyl-carrier protein] reductase III: KALB_7822.
9) Hexanoyl-[acp] + Malonyl-[acyl-carrier protein] <=> 3-Oxooctanoyl-[acp]. Hexanoyl-[acp] + Malonyl-[acyl-carrier protein] <=> 3-Oxooctanoyl-[acp] + CO2 + Acyl-carrier protein (R04957, EC 2.3.1.179). Catalysed by 3-oxoacyl-[acyl-carrier-protein] synthase II: KALB_1840, KALB_2254, KALB_5893, KALB_6266, KALB_6267, KALB_6269.
10) 3-Oxooctanoyl-[acp] <=> (3R)-3-Hydroxyoctanoyl-[acyl-carrier protein]. (3R)-3-Hydroxyoctanoyl-[acyl-carrier protein] + NADP+ <=> 3-Oxooctanoyl-[acp] + NADPH + H+ (R04536, EC 1.1.1.100). Catalysed by 3-oxoacyl-[acyl-carrier protein] reductase: KALB_2185, KALB_2229, KALB_2293, KALB_2388, KALB_4698, KALB_5066, KALB_5108, KALB_5646, KALB_5654, KALB_5887, KALB_6265, KALB_6426, KALB_7213, KALB_8679.
11) (3R)-3-Hydroxyoctanoyl-[acyl-carrier protein] <=> trans-Oct-2-enoyl-[acp]. (3R)-3-Hydroxyoctanoyl-[acyl-carrier protein] <=> trans-Oct-2-enoyl-[acp] + H2O (R04537, EC 4.2.1.59). Catalysed by 3-hydroxyacyl-[acyl-carrier-protein] dehydratase: KALB_5888, KALB_5889, KALB_6268, KALB_6270.
12) trans-Oct-2-enoyl-[acp] <=> Octanoyl-[acp]. Octanoyl-[acp] + NADP+ <=> trans-Oct-2-enoyl-[acp] + NADPH + H+ (R04959, EC 1.3.1.104). Catalysed by enoyl-[acyl-carrier protein] reductase III: KALB_7822.
13) Octanoyl-[acp] + Malonyl-[acyl-carrier protein] <=> 3-Oxodecanoyl-[acp]. Octanoyl-[acp] + Malonyl-[acyl-carrier protein] <=> 3-Oxodecanoyl-[acp] + CO2 + Acyl-carrier protein (R04960, EC 2.3.1.179). Catalysed by 3-oxoacyl-[acyl-carrier-protein] synthase II: KALB_1840, KALB_2254, KALB_5893, KALB_6266, KALB_6267, KALB_6269.
14) 3-Oxodecanoyl-[acp] <=> (3R)-3-Hydroxydecanoyl-[acyl-carrier protein]. (3R)-3-Hydroxydecanoyl-[acyl-carrier protein] + NADP+ <=> 3-Oxodecanoyl-[acp] + NADPH (R04534, EC 1.1.1.100). Catalysed by 3-oxoacyl-[acyl-carrier protein] reductase: KALB_2185, KALB_2229, KALB_2293, KALB_2388, KALB_4698, KALB_5066, KALB_5108, KALB_5646, KALB_5654, KALB_5887, KALB_6265, KALB_6426, KALB_7213, KALB_8679.
15) (3R)-3-Hydroxydecanoyl-[acyl-carrier protein] <=> trans-Dec-2-enoyl-[acp]. (3R)-3-Hydroxydecanoyl-[acyl-carrier protein] <=> trans-Dec-2-enoyl-[acp] + H2O (R04535, EC 4.2.1.59). Catalysed by 3-hydroxyacyl-[acyl-carrier-protein] dehydratase: KALB_5888, KALB_5889, KALB_6268, KALB_6270.
16) trans-Dec-2-enoyl-[acp] <=> Decanoyl-[acp]. Decanoyl-[acp] + NADP+ <=> trans-Dec-2-enoyl-[acp] + NADPH + H+ (R04962, EC 1.3.1.104). Catalysed by enoyl-[acyl-carrier protein] reductase III: KALB_7822.
17) Decanoyl-[acp] + Malonyl-[acyl-carrier protein] <=> 3-Oxododecanoyl-[acp]. Decanoyl-[acp] + Malonyl-[acyl-carrier protein] <=> 3-Oxododecanoyl-[acp] + CO2 + Acyl-carrier protein (R04963, EC 2.3.1.179). Catalysed by 3-oxoacyl-[acyl-carrier-protein] synthase II: KALB_1840, KALB_2254, KALB_5893, KALB_6266, KALB_6267, KALB_6269.
18) 3-Oxododecanoyl-[acp] <=> (3R)-3-Hydroxydodecanoyl-[acyl-carrier protein]. (3R)-3-Hydroxydodecanoyl-[acyl-carrier protein] + NADP+ <=> 3-Oxododecanoyl-[acp] + NADPH + H+ (R04964, EC 1.1.1.100). Catalysed by 3-oxoacyl-[acyl-carrier protein] reductase: KALB_2185, KALB_2229, KALB_2293, KALB_2388, KALB_4698, KALB_5066, KALB_5108, KALB_5646, KALB_5654, KALB_5887, KALB_6265, KALB_6426, KALB_7213, KALB_8679.
19) (3R)-3-Hydroxydodecanoyl-[acyl-carrier protein] <=> trans-Dodec-2-enoyl-[acp]. (3R)-3-Hydroxydodecanoyl-[acyl-carrier protein] <=> trans-Dodec-2-enoyl-[acp] + H2O (R04965, EC 4.2.1.59). Catalysed by 3-hydroxyacyl-[acyl-carrier-protein] dehydratase: KALB_5888, KALB_5889, KALB_6268, KALB_6270.
20) trans-Dodec-2-enoyl-[acp] <=> Dodecanoyl-[acyl-carrier protein]. Dodecanoyl-[acyl-carrier protein] + NADP+ <=> trans-Dodec-2-enoyl-[acp] + NADPH + H+ (R04725, EC 1.3.1.104). Catalysed by enoyl-[acyl-carrier protein] reductase III: KALB_7822.
21) Dodecanoyl-[acyl-carrier protein] + Malonyl-[acyl-carrier protein] <=> 3-Oxotetradecanoyl-[acp]. Dodecanoyl-[acyl-carrier protein] + Malonyl-[acyl-carrier protein] <=> 3-Oxotetradecanoyl-[acp] + CO2 + Acyl-carrier protein (R04726, EC 2.3.1.179). Catalysed by 3-oxoacyl-[acyl-carrier-protein] synthase II: KALB_1840, KALB_2254, KALB_5893, KALB_6266, KALB_6267, KALB_6269.
22) 3-Oxotetradecanoyl-[acp] <=> (3R)-3-Hydroxytetradecanoyl-[acyl-carrier protein]. (3R)-3-Hydroxytetradecanoyl-[acyl-carrier protein] + NADP+ <=> 3-Oxotetradecanoyl-[acp] + NADPH + H+ (R04566, EC 1.1.1.100). Catalysed by 3-oxoacyl-[acyl-carrier protein] reductase: KALB_2185, KALB_2229, KALB_2293, KALB_2388, KALB_4698, KALB_5066, KALB_5108, KALB_5646, KALB_5654, KALB_5887, KALB_6265, KALB_6426, KALB_7213, KALB_8679.
23) (3R)-3-Hydroxytetradecanoyl-[acyl-carrier protein] <=> trans-Tetradec-2-enoyl-[acp]. (3R)-3-Hydroxytetradecanoyl-[acyl-carrier protein] <=> trans-Tetradec-2-enoyl-[acp] + H2O (R04568, EC 4.2.1.59). Catalysed by 3-hydroxyacyl-[acyl-carrier-protein] dehydratase: KALB_5888, KALB_5889, KALB_6268, KALB_6270.
24) trans-Tetradec-2-enoyl-[acp] <=> Tetradecanoyl-[acp]. Tetradecanoyl-[acp] + NADP+ <=> trans-Tetradec-2-enoyl-[acp] + NADPH + H+ (R04967, EC 1.3.1.104). Catalysed by enoyl-[acyl-carrier protein] reductase III: KALB_7822.
25) Tetradecanoyl-[acp] + Malonyl-[acyl-carrier protein] <=> 3-Oxohexadecanoyl-[acp]. Tetradecanoyl-[acp] + Malonyl-[acyl-carrier protein] <=> 3-Oxohexadecanoyl-[acp] + CO2 + Acyl-carrier protein (R04968, EC 2.3.1.179). Catalysed by 3-oxoacyl-[acyl-carrier-protein] synthase II: KALB_1840, KALB_2254, KALB_5893, KALB_6266, KALB_6267, KALB_6269.
26) 3-Oxohexadecanoyl-[acp] <=> (3R)-3-Hydroxypalmitoyl-[acyl-carrier protein]. (3R)-3-Hydroxypalmitoyl-[acyl-carrier protein] + NADP+ <=> 3-Oxohexadecanoyl-[acp] + NADPH + H+ (R04543, EC 1.1.1.100). Catalysed by 3-oxoacyl-[acyl-carrier protein] reductase: KALB_2185, KALB_2229, KALB_2293, KALB_2388, KALB_4698, KALB_5066, KALB_5108, KALB_5646, KALB_5654, KALB_5887, KALB_6265, KALB_6426, KALB_7213, KALB_8679.
27) (3R)-3-Hydroxypalmitoyl-[acyl-carrier protein] <=> trans-Hexadec-2-enoyl-[acp]. (3R)-3-Hydroxypalmitoyl-[acyl-carrier protein] <=> trans-Hexadec-2-enoyl-[acp] + H2O (R04544, EC 4.2.1.59). Catalysed by 3-hydroxyacyl-[acyl-carrier-protein] dehydratase: KALB_5888, KALB_5889, KALB_6268, KALB_6270.
28) trans-Hexadec-2-enoyl-[acp] <=> Hexadecanoyl-[acp]. Hexadecanoyl-[acp] + NADP+ <=> trans-Hexadec-2-enoyl-[acp] + NADPH + H+ (R04970, EC 1.3.1.104). Catalysed by enoyl-[acyl-carrier protein] reductase III: KALB_7822.

## beta-Oxidation (module M00087, complete in this genome)
1) Palmitoyl-CoA <=> trans-Hexadec-2-enoyl-CoA. Palmitoyl-CoA + FAD <=> trans-Hexadec-2-enoyl-CoA + FADH2 (R01279, EC 1.3.8.7, 1.3.8.8). Catalysed by acyl-CoA dehydrogenase: KALB_2680, KALB_3222, KALB_3437, KALB_4402, KALB_5116, KALB_5885, KALB_6223, KALB_6224, KALB_6789; long-chain-acyl-CoA dehydrogenase: KALB_6958.
2) trans-Hexadec-2-enoyl-CoA <=> (S)-3-Hydroxyhexadecanoyl-CoA. (S)-3-Hydroxyhexadecanoyl-CoA <=> trans-Hexadec-2-enoyl-CoA + H2O (R04738, EC 4.2.1.17). Catalysed by enoyl-CoA hydratase: KALB_3289, KALB_7491, KALB_8280; 3-hydroxyacyl-CoA dehydrogenase / enoyl-CoA hydratase / 3-hydroxybutyryl-CoA epimerase: KALB_7733.
3) (S)-3-Hydroxyhexadecanoyl-CoA <=> 3-Oxopalmitoyl-CoA. (S)-3-Hydroxyhexadecanoyl-CoA + NAD+ <=> 3-Oxopalmitoyl-CoA + NADH + H+ (R04737, EC 1.1.1.35). Catalysed by 3-hydroxyacyl-CoA dehydrogenase / enoyl-CoA hydratase / 3-hydroxybutyryl-CoA epimerase: KALB_7733.
4) 3-Oxopalmitoyl-CoA <=> Tetradecanoyl-CoA + Acetyl-CoA. Tetradecanoyl-CoA + Acetyl-CoA <=> CoA + 3-Oxopalmitoyl-CoA (R03991, EC 2.3.1.16). Catalysed by acetyl-CoA acyltransferase: KALB_2159, KALB_6813.
5) Tetradecanoyl-CoA <=> trans-Tetradec-2-enoyl-CoA. Tetradecanoyl-CoA + FAD <=> trans-Tetradec-2-enoyl-CoA + FADH2 (R03990, EC 1.3.8.7, 1.3.8.8). Catalysed by acyl-CoA dehydrogenase: KALB_2680, KALB_3222, KALB_3437, KALB_4402, KALB_5116, KALB_5885, KALB_6223, KALB_6224, KALB_6789; long-chain-acyl-CoA dehydrogenase: KALB_6958.
6) trans-Tetradec-2-enoyl-CoA <=> (S)-3-Hydroxytetradecanoyl-CoA. (S)-3-Hydroxytetradecanoyl-CoA <=> trans-Tetradec-2-enoyl-CoA + H2O (R04740, EC 4.2.1.17). Catalysed by enoyl-CoA hydratase: KALB_3289, KALB_7491, KALB_8280; 3-hydroxyacyl-CoA dehydrogenase / enoyl-CoA hydratase / 3-hydroxybutyryl-CoA epimerase: KALB_7733.
7) (S)-3-Hydroxytetradecanoyl-CoA <=> 3-Oxotetradecanoyl-CoA. (S)-3-Hydroxytetradecanoyl-CoA + NAD+ <=> 3-Oxotetradecanoyl-CoA + NADH (R04739, EC 1.1.1.35). Catalysed by 3-hydroxyacyl-CoA dehydrogenase / enoyl-CoA hydratase / 3-hydroxybutyryl-CoA epimerase: KALB_7733.
8) 3-Oxotetradecanoyl-CoA <=> Lauroyl-CoA + Acetyl-CoA. Lauroyl-CoA + Acetyl-CoA <=> CoA + 3-Oxotetradecanoyl-CoA (R03858, EC 2.3.1.16). Catalysed by acetyl-CoA acyltransferase: KALB_2159, KALB_6813.
9) Lauroyl-CoA <=> 2-trans-Dodecenoyl-CoA. Lauroyl-CoA + FAD <=> 2-trans-Dodecenoyl-CoA + FADH2 (R03857, EC 1.3.8.7, 1.3.8.8). Catalysed by acyl-CoA dehydrogenase: KALB_2680, KALB_3222, KALB_3437, KALB_4402, KALB_5116, KALB_5885, KALB_6223, KALB_6224, KALB_6789; long-chain-acyl-CoA dehydrogenase: KALB_6958.
10) 2-trans-Dodecenoyl-CoA <=> (S)-3-Hydroxydodecanoyl-CoA. (S)-3-Hydroxydodecanoyl-CoA <=> 2-trans-Dodecenoyl-CoA + H2O (R04170, EC 4.2.1.17). Catalysed by enoyl-CoA hydratase: KALB_3289, KALB_7491, KALB_8280; 3-hydroxyacyl-CoA dehydrogenase / enoyl-CoA hydratase / 3-hydroxybutyryl-CoA epimerase: KALB_7733.
11) (S)-3-Hydroxydodecanoyl-CoA <=> 3-Oxododecanoyl-CoA. (S)-3-Hydroxydodecanoyl-CoA + NAD+ <=> 3-Oxododecanoyl-CoA + NADH + H+ (R04741, EC 1.1.1.35). Catalysed by 3-hydroxyacyl-CoA dehydrogenase / enoyl-CoA hydratase / 3-hydroxybutyryl-CoA epimerase: KALB_7733.
12) 3-Oxododecanoyl-CoA <=> Decanoyl-CoA + Acetyl-CoA. Decanoyl-CoA + Acetyl-CoA <=> CoA + 3-Oxododecanoyl-CoA (R04742, EC 2.3.1.16). Catalysed by acetyl-CoA acyltransferase: KALB_2159, KALB_6813.
13) Decanoyl-CoA <=> trans-Dec-2-enoyl-CoA. Decanoyl-CoA + FAD <=> trans-Dec-2-enoyl-CoA + FADH2 (R04754, EC 1.3.8.7, 1.3.8.8). Catalysed by acyl-CoA dehydrogenase: KALB_2680, KALB_3222, KALB_3437, KALB_4402, KALB_5116, KALB_5885, KALB_6223, KALB_6224, KALB_6789; long-chain-acyl-CoA dehydrogenase: KALB_6958.
14) trans-Dec-2-enoyl-CoA <=> (S)-Hydroxydecanoyl-CoA. (S)-Hydroxydecanoyl-CoA <=> trans-Dec-2-enoyl-CoA + H2O (R04744, EC 4.2.1.17). Catalysed by enoyl-CoA hydratase: KALB_3289, KALB_7491, KALB_8280; 3-hydroxyacyl-CoA dehydrogenase / enoyl-CoA hydratase / 3-hydroxybutyryl-CoA epimerase: KALB_7733.
15) (S)-Hydroxydecanoyl-CoA <=> 3-Oxodecanoyl-CoA. Reaction R04743. No gene is listed for this step.
16) 3-Oxodecanoyl-CoA <=> Octanoyl-CoA + Acetyl-CoA. Octanoyl-CoA + Acetyl-CoA <=> CoA + 3-Oxodecanoyl-CoA (R03778, EC 2.3.1.16). Catalysed by acetyl-CoA acyltransferase: KALB_2159, KALB_6813.
17) Octanoyl-CoA <=> trans-Oct-2-enoyl-CoA. Octanoyl-CoA + FAD <=> trans-Oct-2-enoyl-CoA + FADH2 (R03777, EC 1.3.8.7, 1.3.8.8). Catalysed by acyl-CoA dehydrogenase: KALB_2680, KALB_3222, KALB_3437, KALB_4402, KALB_5116, KALB_5885, KALB_6223, KALB_6224, KALB_6789; long-chain-acyl-CoA dehydrogenase: KALB_6958.
18) trans-Oct-2-enoyl-CoA <=> (S)-3-Hydroxyoctanoyl-CoA. (S)-3-Hydroxyoctanoyl-CoA <=> trans-Oct-2-enoyl-CoA + H2O (R04746, EC 4.2.1.17). Catalysed by enoyl-CoA hydratase: KALB_3289, KALB_7491, KALB_8280; 3-hydroxyacyl-CoA dehydrogenase / enoyl-CoA hydratase / 3-hydroxybutyryl-CoA epimerase: KALB_7733.
19) (S)-3-Hydroxyoctanoyl-CoA <=> 3-Oxooctanoyl-CoA. (S)-3-Hydroxyoctanoyl-CoA + NAD+ <=> 3-Oxooctanoyl-CoA + NADH + H+ (R04745, EC 1.1.1.35). Catalysed by 3-hydroxyacyl-CoA dehydrogenase / enoyl-CoA hydratase / 3-hydroxybutyryl-CoA epimerase: KALB_7733.
20) 3-Oxooctanoyl-CoA <=> Hexanoyl-CoA + Acetyl-CoA. Hexanoyl-CoA + Acetyl-CoA <=> CoA + 3-Oxooctanoyl-CoA (R04747, EC 2.3.1.16). Catalysed by acetyl-CoA acyltransferase: KALB_2159, KALB_6813.
21) Hexanoyl-CoA <=> trans-Hex-2-enoyl-CoA. Hexanoyl-CoA + FAD <=> trans-Hex-2-enoyl-CoA + FADH2 (R04751, EC 1.3.8.7, 1.3.8.8). Catalysed by acyl-CoA dehydrogenase: KALB_2680, KALB_3222, KALB_3437, KALB_4402, KALB_5116, KALB_5885, KALB_6223, KALB_6224, KALB_6789; long-chain-acyl-CoA dehydrogenase: KALB_6958.
22) trans-Hex-2-enoyl-CoA <=> (S)-Hydroxyhexanoyl-CoA. (S)-Hydroxyhexanoyl-CoA <=> trans-Hex-2-enoyl-CoA + H2O (R04749, EC 4.2.1.17). Catalysed by enoyl-CoA hydratase: KALB_3289, KALB_7491, KALB_8280; 3-hydroxyacyl-CoA dehydrogenase / enoyl-CoA hydratase / 3-hydroxybutyryl-CoA epimerase: KALB_7733.
23) (S)-Hydroxyhexanoyl-CoA <=> 3-Oxohexanoyl-CoA. (S)-Hydroxyhexanoyl-CoA + NAD+ <=> 3-Oxohexanoyl-CoA + NADH + H+ (R04748, EC 1.1.1.35). Catalysed by 3-hydroxyacyl-CoA dehydrogenase / enoyl-CoA hydratase / 3-hydroxybutyryl-CoA epimerase: KALB_7733.
24) 3-Oxohexanoyl-CoA <=> Butanoyl-CoA + Acetyl-CoA. Acetyl-CoA + Butanoyl-CoA <=> CoA + 3-Oxohexanoyl-CoA (R01177, EC 2.3.1.16, 2.3.1.9). Catalysed by acetyl-CoA C-acetyltransferase: KALB_1927, KALB_3392, KALB_3397, KALB_6381, KALB_7546, KALB_7732, KALB_838, KALB_8678; acetyl-CoA acyltransferase: KALB_2159, KALB_6813.
25) Butanoyl-CoA <=> Crotonoyl-CoA. Butanoyl-CoA + FAD <=> FADH2 + Crotonoyl-CoA (R01175, EC 1.3.8.7). Catalysed by acyl-CoA dehydrogenase: KALB_2680, KALB_3222, KALB_3437, KALB_4402, KALB_5116, KALB_5885, KALB_6223, KALB_6224, KALB_6789.
26) Crotonoyl-CoA <=> (S)-3-Hydroxybutanoyl-CoA. (S)-3-Hydroxybutanoyl-CoA <=> Crotonoyl-CoA + H2O (R03026, EC 4.2.1.17). Catalysed by enoyl-CoA hydratase: KALB_3289, KALB_7491, KALB_8280; 3-hydroxyacyl-CoA dehydrogenase / enoyl-CoA hydratase / 3-hydroxybutyryl-CoA epimerase: KALB_7733.
27) (S)-3-Hydroxybutanoyl-CoA <=> Acetoacetyl-CoA. (S)-3-Hydroxybutanoyl-CoA + NAD+ <=> Acetoacetyl-CoA + NADH + H+ (R01975, EC 1.1.1.35). Catalysed by 3-hydroxyacyl-CoA dehydrogenase / enoyl-CoA hydratase / 3-hydroxybutyryl-CoA epimerase: KALB_7733.
28) Acetoacetyl-CoA <=> Acetyl-CoA. 2 Acetyl-CoA <=> CoA + Acetoacetyl-CoA (R00238, EC 2.3.1.16, 2.3.1.9). Catalysed by acetyl-CoA C-acetyltransferase: KALB_1927, KALB_3392, KALB_3397, KALB_6381, KALB_7546, KALB_7732, KALB_838, KALB_8678; acetyl-CoA acyltransferase: KALB_2159, KALB_6813.

## Citrate cycle (TCA cycle, Krebs cycle) (module M00009, complete in this genome)
1) Acetyl-CoA + Oxaloacetate <=> Citrate. Citrate + CoA <=> Acetyl-CoA + H2O + Oxaloacetate (R00351, EC 2.3.3.1, 2.3.3.5). Catalysed by citrate synthase: KALB_2471, KALB_2472, KALB_603, KALB_623, KALB_6333.
2) Citrate <=> Isocitrate. Citrate <=> cis-Aconitate + H2O (R01325, EC 4.2.1.3). Catalysed by aconitate hydratase: KALB_2962. Then: Isocitrate <=> cis-Aconitate + H2O (R01900, EC 4.2.1.3). Catalysed by aconitate hydratase: KALB_2962. Alternatively: Citrate <=> Isocitrate (R01324, EC 4.2.1.3). Catalysed by aconitate hydratase: KALB_2962.
3) Isocitrate <=> 2-Oxoglutarate. Isocitrate + NADP+ <=> Oxalosuccinate + NADPH + H+ (R01899, EC 1.1.1.42). Catalysed by isocitrate dehydrogenase: KALB_8052. Then: Oxalosuccinate <=> 2-Oxoglutarate + CO2 (R00268, EC 1.1.1.42). Catalysed by isocitrate dehydrogenase: KALB_8052. Alternatively: Isocitrate + NADP+ <=> 2-Oxoglutarate + CO2 + NADPH + H+ (R00267, EC 1.1.1.42). Catalysed by isocitrate dehydrogenase: KALB_8052.
4) 2-Oxoglutarate + Enzyme N6-(lipoyl)lysine => [Dihydrolipoyllysine-residue succinyltransferase] S-succinyldihydrolipoyllysine. 2-Oxoglutarate + Thiamin diphosphate <=> 3-Carboxy-1-hydroxypropyl-ThPP + CO2 (R00621, EC 1.2.4.2). Catalysed by multifunctional 2-oxoglutarate metabolism enzyme: KALB_7840. Then: 3-Carboxy-1-hydroxypropyl-ThPP + Enzyme N6-(lipoyl)lysine <=> [Dihydrolipoyllysine-residue succinyltransferase] S-succinyldihydrolipoyllysine + Thiamin diphosphate (R03316, EC 1.2.4.2). Catalysed by multifunctional 2-oxoglutarate metabolism enzyme: KALB_7840. Alternatively: 2-Oxoglutarate + Enzyme N6-(lipoyl)lysine <=> [Dihydrolipoyllysine-residue succinyltransferase] S-succinyldihydrolipoyllysine + CO2 (R01700, EC 1.2.4.2). Catalysed by multifunctional 2-oxoglutarate metabolism enzyme: KALB_7840.
5) [Dihydrolipoyllysine-residue succinyltransferase] S-succinyldihydrolipoyllysine => Succinyl-CoA + Enzyme N6-(dihydrolipoyl)lysine. Succinyl-CoA + Enzyme N6-(dihydrolipoyl)lysine <=> CoA + [Dihydrolipoyllysine-residue succinyltransferase] S-succinyldihydrolipoyllysine (R02570, EC 2.3.1.61). Catalysed by multifunctional 2-oxoglutarate metabolism enzyme: KALB_7840.
6) Enzyme N6-(dihydrolipoyl)lysine <=> Enzyme N6-(lipoyl)lysine. Enzyme N6-(dihydrolipoyl)lysine + NAD+ <=> Enzyme N6-(lipoyl)lysine + NADH + H+ (R07618, EC 1.8.1.4). Catalysed by dihydrolipoyl dehydrogenase: KALB_1941.
- Alternative to steps 4-5: 2-Oxoglutarate <=> Succinyl-CoA. 2 Reduced ferredoxin + Succinyl-CoA + CO2 + 2 H+ <=> 2 Oxidized ferredoxin + 2-Oxoglutarate + CoA (R01197, EC 1.2.7.11, 1.2.7.3). Catalysed by 2-oxoglutarate/2-oxoacid ferredoxin oxidoreductase subunit alpha: KALB_8281; 2-oxoglutarate/2-oxoacid ferredoxin oxidoreductase subunit beta: KALB_8282.
7) Succinyl-CoA <=> Succinate. ATP + Succinate + CoA <=> ADP + Orthophosphate + Succinyl-CoA (R00405, EC 6.2.1.5). Catalysed by succinyl-CoA synthetase alpha subunit: KALB_8106; succinyl-CoA synthetase beta subunit: KALB_8107.
8) Succinate <=> Fumarate. Quinone + Succinate <=> Hydroquinone + Fumarate (R02164, EC 1.3.5.1). Catalysed by succinate dehydrogenase flavoprotein subunit: KALB_3188, KALB_6681, KALB_8035; succinate dehydrogenase iron-sulfur subunit: KALB_3187, KALB_6680, KALB_8036; succinate dehydrogenase cytochrome b subunit: KALB_3189, KALB_8033; succinate dehydrogenase membrane anchor subunit: KALB_8034.
9) Fumarate <=> (S)-Malate. (S)-Malate <=> Fumarate + H2O (R01082, EC 4.2.1.2). Catalysed by fumarate hydratase, class I: KALB_6863; fumarate hydratase, class II: KALB_5593, KALB_887.
10) (S)-Malate <=> Oxaloacetate. (S)-Malate + NAD+ <=> Oxaloacetate + NADH + H+ (R00342, EC 1.1.1.37). Catalysed by malate dehydrogenase: KALB_8067.

## Pentose phosphate pathway (Pentose phosphate cycle) (module M00004, complete in this genome)
1) beta-D-Glucose 6-phosphate <=> D-Glucono-1,5-lactone 6-phosphate. beta-D-Glucose 6-phosphate + NADP+ <=> D-Glucono-1,5-lactone 6-phosphate + NADPH + H+ (R02736, EC 1.1.1.363, 1.1.1.49). Catalysed by glucose-6-phosphate 1-dehydrogenase: KALB_2809. Alternatively: beta-D-Glucose 6-phosphate + NAD+ <=> D-Glucono-1,5-lactone 6-phosphate + NADH + H+ (R10907, EC 1.1.1.363). Catalysed by glucose-6-phosphate 1-dehydrogenase: KALB_2809.
2) D-Glucono-1,5-lactone 6-phosphate <=> 6-Phospho-D-gluconate. D-Glucono-1,5-lactone 6-phosphate + H2O <=> 6-Phospho-D-gluconate (R02035, EC 3.1.1.31). Catalysed by 6-phosphogluconolactonase: KALB_2807; 6-phosphogluconolactonase: KALB_2644, KALB_5548.
3) 6-Phospho-D-gluconate <=> D-Ribulose 5-phosphate. 6-Phospho-D-gluconate + NADP+ <=> D-Ribulose 5-phosphate + CO2 + NADPH + H+ (R01528, EC 1.1.1.44). Catalysed by 6-phosphogluconate dehydrogenase: KALB_3, KALB_7002. Alternatively: 6-Phospho-D-gluconate + NAD+ <=> D-Ribulose 5-phosphate + CO2 + NADH + H+ (R10221, EC 1.1.1.343). Catalysed by 6-phosphogluconate dehydrogenase: KALB_3, KALB_7002.
4) D-Ribulose 5-phosphate <=> D-Xylulose 5-phosphate (R01529, EC 5.1.3.1). Catalysed by ribulose-phosphate 3-epimerase: KALB_2780.
5) From the product of step 3: D-Ribulose 5-phosphate <=> D-Ribose 5-phosphate. D-Ribose 5-phosphate <=> D-Ribulose 5-phosphate (R01056, EC 5.3.1.6). Catalysed by ribose 5-phosphate isomerase B: KALB_1539, KALB_8399.
6) D-Ribose 5-phosphate + D-Xylulose 5-phosphate <=> Sedoheptulose 7-phosphate + D-Glyceraldehyde 3-phosphate. Sedoheptulose 7-phosphate + D-Glyceraldehyde 3-phosphate <=> D-Ribose 5-phosphate + D-Xylulose 5-phosphate (R01641, EC 2.2.1.1). Catalysed by transketolase: KALB_2812, KALB_4587, KALB_7055, KALB_7056.
7) Sedoheptulose 7-phosphate + D-Glyceraldehyde 3-phosphate <=> D-Erythrose 4-phosphate + D-Fructose 6-phosphate (R08575, EC 2.2.1.2). Catalysed by transaldolase: KALB_2811, KALB_5402.
8) D-Erythrose 4-phosphate + D-Xylulose 5-phosphate <=> D-Fructose 6-phosphate + D-Glyceraldehyde 3-phosphate. D-Fructose 6-phosphate + D-Glyceraldehyde 3-phosphate <=> D-Erythrose 4-phosphate + D-Xylulose 5-phosphate (R01067, EC 2.2.1.1). Catalysed by transketolase: KALB_2812, KALB_4587, KALB_7055, KALB_7056.
9) D-Fructose 6-phosphate <=> alpha-D-Glucose 6-phosphate. alpha-D-Glucose 6-phosphate <=> D-Fructose 6-phosphate (R13199, EC 5.3.1.9). Catalysed by glucose-6-phosphate isomerase: KALB_2810.
10) alpha-D-Glucose 6-phosphate <=> beta-D-Glucose 6-phosphate (R02739, EC 5.3.1.9). Catalysed by glucose-6-phosphate isomerase: KALB_2810.

## Type II polyketide backbone biosynthesis, acyl-CoA + malonyl-CoA => polyketide (module M00778, complete in this genome)
1) Malonyl-CoA <=> 3,5,7,9,11,13,15-Heptaoxo-hexadecanoyl-[acp]. 8 Malonyl-CoA + Acyl-carrier protein <=> 3,5,7,9,11,13,15-Heptaoxo-hexadecanoyl-[acp] + 8 CO2 + 8 CoA (R09258, EC 2.3.1.-). Catalysed by minimal PKS ketosynthase (KS/KS alpha): KALB_7831; minimal PKS chain-length factor (CLF/KS beta): KALB_7830; minimal PKS acyl carrier protein: KALB_7829.
2) 3,5,7,9,11,13,15-Heptaoxo-hexadecanoyl-[acp] <=> 7,9,12-Octaketide intermediate 1 (R09259). Catalysed by minimal PKS ketosynthase (KS/KS alpha): KALB_7831; minimal PKS chain-length factor (CLF/KS beta): KALB_7830; minimal PKS acyl carrier protein: KALB_7829.
3) 7,9,12-Octaketide intermediate 1 <=> 7,9,12-Octaketide intermediate 2. 7,9,12-Octaketide intermediate 1 + NADPH + H+ <=> 7,9,12-Octaketide intermediate 2 + NADP+ (R09262, EC 1.1.1.-). Catalysed by ketoreductase: KALB_7825.
4) 7,9,12-Octaketide intermediate 2 <=> 7,9,12-Octaketide intermediate 3. 7,9,12-Octaketide intermediate 2 <=> 7,9,12-Octaketide intermediate 3 + 2 H2O (R09265, EC 4.2.1.-). Catalysed by aromatase: KALB_7824.
5) 7,9,12-Octaketide intermediate 3 <=> Octaketide bicyclic intermediate. 7,9,12-Octaketide intermediate 3 <=> Octaketide bicyclic intermediate + H2O (R09305, EC 4.-.-.-). Catalysed by cyclase: KALB_4268.
6) From the substrate of step 1: Malonamoyl-[acyl-carrier protein] + Malonyl-CoA <=> 18-Carbamoyl-3,5,7,9,11,13,15,17-octaoxooctadecanoyl-[acp]. Malonamoyl-[acyl-carrier protein] + 8 Malonyl-CoA <=> 18-Carbamoyl-3,5,7,9,11,13,15,17-octaoxooctadecanoyl-[acp] + 8 CO2 + 8 CoA (R11516, EC 2.3.1.260). Catalysed by minimal PKS ketosynthase (KS/KS alpha): KALB_7831; minimal PKS chain-length factor (CLF/KS beta): KALB_7830; minimal PKS acyl carrier protein: KALB_7829.
7) 18-Carbamoyl-3,5,7,9,11,13,15,17-octaoxooctadecanoyl-[acp] <=> C-9 Reduced nonaketamide. 18-Carbamoyl-3,5,7,9,11,13,15,17-octaoxooctadecanoyl-[acp] + NADPH + H+ <=> C-9 Reduced nonaketamide + NADP+ (R06642, EC 1.1.1.-). Catalysed by ketoreductase: KALB_7825.
8) C-9 Reduced nonaketamide <=> Nonaketamide monocyclic intermediate. Reaction R09187. No gene is listed for this step.
9) Nonaketamide monocyclic intermediate <=> Nonaketamide tricyclic intermediate (R09188). Catalysed by cyclase: KALB_7821.
10) From the substrate of step 6: Malonyl-CoA <=> 3,5,7,9,11,13,15,17,19-Nonaoxo-eicosanoyl-[acp]. 10 Malonyl-CoA + Acyl-carrier protein <=> 3,5,7,9,11,13,15,17,19-Nonaoxo-eicosanoyl-[acp] + 10 CO2 + 10 CoA (R06643, EC 2.3.1.235, 2.3.1.-). Catalysed by minimal PKS ketosynthase (KS/KS alpha): KALB_7831; minimal PKS chain-length factor (CLF/KS beta): KALB_7830; minimal PKS acyl carrier protein: KALB_7829.
11) 3,5,7,9,11,13,15,17,19-Nonaoxo-eicosanoyl-[acp] <=> 7,9,12-Decaketide intermediate 1. Reaction R09260. No gene is listed for this step.
12) 7,9,12-Decaketide intermediate 1 <=> 7,9,12-Decaketide intermediate 2. 7,9,12-Decaketide intermediate 1 + NADPH + H+ <=> 7,9,12-Decaketide intermediate 2 + NADP+ (R09263, EC 1.1.1.-). Catalysed by ketoreductase: KALB_7825.
13) 7,9,12-Decaketide intermediate 2 <=> 7,9,12-Decaketide intermediate 3. Reaction R09266. No gene is listed for this step.
14) 7,9,12-Decaketide intermediate 3 <=> Deoxynogalonate (R09325). Catalysed by cyclase: KALB_7821.
15) From the product of step 10: 3,5,7,9,11,13,15,17,19-Nonaoxo-eicosanoyl-[acp] <=> 7,12-Decaketide intermediate 1. Reaction R09268. No gene is listed for this step.
16) 7,12-Decaketide intermediate 1 <=> Decaketide tricyclic intermediate (R09350). Catalysed by cyclase: KALB_7821.
17) From the product of step 10: 3,5,7,9,11,13,15,17,19-Nonaoxo-eicosanoyl-[acp] <=> 9,14-Decaketide intermediate 1. Reaction R09269. No gene is listed for this step.

## Valine/isoleucine biosynthesis, pyruvate => valine / 2-oxobutanoate => isoleucine (module M00019, complete in this genome)
1) Pyruvate <=> (S)-2-Acetolactate. (S)-2-Acetolactate + CO2 <=> 2 Pyruvate (R00226, EC 2.2.1.6). Catalysed by acetolactate synthase I/II/III large subunit: KALB_2767, KALB_7417; acetolactate synthase I/III small subunit: KALB_7416.
2) (S)-2-Acetolactate <=> 3-Hydroxy-3-methyl-2-oxobutanoic acid (R05071, EC 1.1.1.86). Catalysed by ketol-acid reductoisomerase: KALB_7415.
3) 3-Hydroxy-3-methyl-2-oxobutanoic acid => (R)-2,3-Dihydroxy-3-methylbutanoate. (R)-2,3-Dihydroxy-3-methylbutanoate + NADP+ <=> 3-Hydroxy-3-methyl-2-oxobutanoic acid + NADPH + H+ (R04440, EC 1.1.1.86). Catalysed by ketol-acid reductoisomerase: KALB_7415.
- Alternative to steps 2-3: (S)-2-Acetolactate => (R)-2,3-Dihydroxy-3-methylbutanoate. (R)-2,3-Dihydroxy-3-methylbutanoate + NADP+ <=> (S)-2-Acetolactate + NADPH + H+ (R04439, EC 1.1.1.86). Catalysed by ketol-acid reductoisomerase: KALB_7415.
4) (R)-2,3-Dihydroxy-3-methylbutanoate <=> 3-Methyl-2-oxobutanoic acid. (R)-2,3-Dihydroxy-3-methylbutanoate <=> 3-Methyl-2-oxobutanoic acid + H2O (R04441, EC 4.2.1.9). Catalysed by dihydroxy-acid dehydratase: KALB_7419.
5) 3-Methyl-2-oxobutanoic acid <=> L-Valine. L-Valine + 2-Oxoglutarate <=> 3-Methyl-2-oxobutanoic acid + L-Glutamate (R01214, EC 2.6.1.42). Catalysed by branched-chain amino acid aminotransferase: KALB_1950, KALB_4444, KALB_6128.
